Cysteine Metabolism in an organism or community that the file does not name
Subsystem of lane122s000605_bin.3.p (franciscozorrilla/soil_auxo), a genome-scale metabolic model of an organism or community that the file does not name. It holds 6 reactions and 6 genes.
The model file names no subsystems; reactions are grouped by the subsystem or pathway that their identifiers have in BiGG, VMH, KEGG or MetaCyc, so a group may be only a fragment of its pathway.

- Cys Gly + H2O -> L-Cysteine + Glycine in the cytosol. Alanyl aminopeptidase (cys-gly) (EC 3.4.11.1, 3.4.11.2, 3.4.11.23, 3.4.13.-, 3.4.13.18), encoded by NODE_181_length_5374_cov_2_126298_2 or NODE_270_length_4644_cov_1_032406_1 or NODE_973_length_2330_cov_1_475366_2. Rhea 28783, 28784; KEGG R00899; MetaNetX MNXR95828.
- L-Cysteine + H2O -> Hydrogen sulfide + Ammonium + Pyruvate in the cytosol. Cysteine Desulfhydrase (EC 4.4.1.1, 4.4.1.28, 4.4.1.8), encoded by NODE_12_length_11415_cov_1_517640_4. Rhea 24931, 24932; KEGG R00782; MetaNetX MNXR96994.
- O-Acetyl-L-serine + Hydrogen sulfide -> Acetate + L-Cysteine + H+ in the cytosol. Cysteine synthase (EC 2.5.1.47, 2.5.1.65), encoded by NODE_122_length_6087_cov_1_908819_6. Rhea 14829, 14830; KEGG R00897; MetaNetX MNXR97007.
- L-Cysteine <-> L-Alanine + Sulfur in the cytosol. Cysteine desulfurase, encoded by NODE_973_length_2330_cov_1_475366_2. MetaNetX MNXR138195.
- H2O + Adenosine 3',5'-bisphosphate -> AMP + Phosphate in the cytosol. 3',5'-bisphosphate nucleotidase (EC 3.1.3.7, 3.1.3.97), no gene assigned. Rhea 10040, 10041; KEGG R00188; MetaNetX MNXR96321.
- Acetyl-CoA + L-Serine <-> O-Acetyl-L-serine + Coenzyme A in the cytosol. Serine O-acetyltransferase (EC 2.3.1.30), encoded by NODE_1549_length_1680_cov_1_315658_3. Rhea 24560, 24561; KEGG R00586; MetaNetX MNXR104275.